One subsystem of iPP668 (opencobra/m_model_collection), a genome-scale metabolic model of an organism or community that the file does not name: 45 reactions.
The model file names no subsystems; reactions are grouped by the subsystem or pathway that their identifiers have in BiGG, VMH, KEGG or MetaCyc, so a group may be only a fragment of its pathway.

- chor + gln-L → glu-L + 4adcho in the cytoplasm. 4-amino-4-deoxychorismate synthase (EC 2.6.1.85), no gene assigned.
- 4adcho → pyr + h + 4abz in the cytoplasm. 4-aminobenzoate synthase (EC 4.1.3.38), no gene assigned.
- glu-L + atp + dhpt → pi + h + adp + dhf in the cytoplasm. Dihydrofolate synthase (EC 6.3.2.12, 6.3.2.17), no gene assigned.
- glu-L + cys-L + atp → pi + h + adp + glucys in the cytoplasm. Gamma-glutamylcysteine synthetase (EC 6.3.2.2), no gene assigned.
- glucys + atp + gly → pi + gthrd + h + adp in the cytoplasm. Glutathione synthetase (EC 6.3.2.3), no gene assigned.
- glu-L + trnaglu + atp → ppi + glutrna + amp in the cytoplasm. Glutamyl-tRNA synthetase (EC 6.1.1, 6.1.1.17, 6.1.1.24), no gene assigned.
- glu-L + ohpb ⇌ akg + phthr in the cytoplasm. O-Phospho-4-hydroxy-L-threonine:2-oxoglutarate aminotransferase (EC 2.6.1.52), no gene assigned.
- h2o + phthr → 4hthr + pi in the cytoplasm. 4-Hydroxy-L-threonine synthase (EC 4.2.3, 4.2.3.1), no gene assigned.
- chor → pyr + 4hbz in the cytoplasm. Chorismate pyruvate lyase (EC 4.1.3.40), no gene assigned.
- ru5p-D → db4p + h + for in the cytoplasm. 3,4-Dihydroxy-2-butanone-4-phosphate synthase (EC 4.1.99.12), no gene assigned.
- db4p + 4r5au → 2 h2o + pi + dmlz in the cytoplasm. Riboflavin synthase (EC 2.5.1.78, 2.5.1.9), no gene assigned.
- 2 dmlz → ribflv + 4r5au in the cytoplasm. Riboflavin synthase (EC 2.5.1.9), no gene assigned.
- atp + ribflv → h + adp + fmn in the cytoplasm. Riboflavin kinase (EC 2.7.1.26), no gene assigned.
- h + atp + fmn → ppi + fad in the cytoplasm. FMN adenylyltransferase (EC 2.7.7.2), no gene assigned.
- h2o + dhpmp → pi + dhnpt in the cytoplasm. Dihydroneopterin monophosphate dephosphorylase (EC 3.6.1, 3.6.1.-), no gene assigned.
- h2o + gtp → ahdt + h + for in the cytoplasm. GTP cyclohydrolase I (EC 3.5.4.16), no gene assigned.
- 4mhetz + atp → 4mpetz + h + adp in the cytoplasm. Hydroxyethylthiazole kinase (EC 2.7.1.50), no gene assigned.
- 4mpetz + h + 2mahmp → ppi + thmmp in the cytoplasm. Thiamine-phosphate diphosphorylase (EC 2.5.1.3), no gene assigned.
- atp + 4ahmmp → adp + h + 4ampm in the cytoplasm. Hydroxymethylpyrimidine kinase (ATP) (EC 2.7.1.49), no gene assigned.
- atp + 4ampm → adp + 2mahmp in the cytoplasm. Phosphomethylpyrimidine kinase (EC 2.7.4.7), no gene assigned.
- ipdp ⇌ dmpp in the cytoplasm. Isopentenyl-diphosphate D-isomerase (EC 5.3.3.2), no gene assigned.
- ipdp + dmpp → ppi + grdp in the cytoplasm. Dimethylallyltranstransferase (EC 2.5.1.1), no gene assigned.
- grdp + ipdp → ppi + frdp in the cytoplasm. Geranyltranstransferase (EC 2.5.1.10), no gene assigned.
- mlthf + 3mob + h2o → 2dhp + thf in the cytoplasm. 3-methyl-2-oxobutanoate hydroxymethyltransferase (EC 2.1.2.11), no gene assigned.
- 2dhp + nadph + h → pant-R + nadp in the cytoplasm. 2-dehydropantoate 2-reductase (EC 1.1.1.169), no gene assigned.
- pant-R + atp + ala-B → ppi + h + pnto-R + amp in the cytoplasm. Pantothenate synthase (EC 6.3.2.1), no gene assigned.
- atp + pnto-R → h + adp + 4ppan in the cytoplasm. Pantothenate kinase (EC 2.7.1.33), no gene assigned.
- ctp + cys-L + 4ppan → ppi + h + cmp + 4ppcys in the cytoplasm. Phosphopantothenate-cysteine ligase (EC 6.3.2.5), no gene assigned.
- h + 4ppcys → co2 + pan4p in the cytoplasm. Phosphopantothenoylcysteine decarboxylase (EC 4.1.1.36), no gene assigned.
- h + atp + pan4p → ppi + dpcoa in the cytoplasm. Pantetheine-phosphate adenylyltransferase (EC 2.7.7.3), no gene assigned.
- dpcoa + atp → h + adp + coa in the cytoplasm. Dephospho-CoA kinase (EC 2.7.1.24), no gene assigned.
- nad + atp → h + adp + nadp in the cytoplasm. NAD kinase (EC 2.7.1.23), no gene assigned.
- dnad + atp + nh4 → ppi + h + nad + amp in the cytoplasm. NAD synthase (nh3) (EC 6.3.1.5, 6.3.5.1), no gene assigned.
- prpp + quln + 2 h → ppi + co2 + nicrnt in the cytoplasm. Nicotinate-nucleotide diphosphorylase (carboxylating) (EC 2.4.2.19), no gene assigned.
- h2o + 5aprbu → pi + 4r5au in the cytoplasm. Pyrimidine phosphatase (EC 3.1.3.-, 3.1.3.104), no gene assigned.
- 2 5aop → 2 h2o + h + ppbng in the cytoplasm. Porphobilinogen synthase (EC 4.2.1.24), no gene assigned.
- h2o + 4 ppbng → hmbil + 4 nh4 in the cytoplasm. Hydroxymethylbilane synthase (EC 2.5.1.61, 4.3.1.8), no gene assigned.
- hmbil → uppg3 + h2o in the cytoplasm. Uroporphyrinogen-III synthase (EC 4.2.1.75), no gene assigned.
- uppg3 + 2 amet → h + dscl + 2 ahcys in the cytoplasm. Uroporphyrinogen methyltransferase (EC 2.1.1.107), no gene assigned.
- uppg3 + 4 h → 4 co2 + cpppg3 in the cytoplasm. Uroporphyrinogen decarboxylase (uroporphyrinogen III) (EC 4.1.1.37), no gene assigned.
- o2 + 2 h + cpppg3 → 2 h2o + 2 co2 + pppg9 in the cytoplasm. Coproporphyrinogen oxidase (O2 required) (EC 1.3.3.3), no gene assigned.
- pyam5p + h2o + o2 → h2o2 + pydx5p + nh4 in the cytoplasm. Pyridoxamine 5'-phosphate oxidase (EC 1.4.3.5), no gene assigned.
- atp + rnam → h + adp + nmn in the cytoplasm. Ribosylnicotinamide kinase (EC 2.7.1.22), no gene assigned.
- h + atp + nmn → ppi + nad in the cytoplasm. Nicotinamide-nucleotide adenylyltransferase (EC 2.7.7.1, 2.7.7.18), no gene assigned.
- fe2 + scl → 3 h + sheme in the cytoplasm. Sirohydrochlorin ferrochelatase (EC 4.99.1.4), no gene assigned.

Subsystem: Cofactor and Prosthetic Group Biosynthesis